Biotin Biosynthesis in an organism or community that the file does not name
Subsystem of 2015_07_31_model (marichards/methanococcus), a genome-scale metabolic model of an organism or community that the file does not name. It holds 4 reactions and 4 genes.

1. 6-Carboxyhyxanoate:CoA ligase (AMP-forming), EC 6.2.1.14
   H + CoA + ATP + Pimelate → PPi + AMP + Pimeloyl-CoA  (cytosol)
   Genes: mmp1575

2. S-Adenosyl-L-methionine:8-amino-7-oxononanoate aminotransferase, EC 2.6.1.62
   S-Adenosyl-L-methionine + 8-Amino-7-oxononanoate ⇌ 7-8-Diaminononanoate + S-Adenosyl-4-methylthio-2-oxobutanoate  (cytosol)
   Genes: mmp0865

3. 7,8-Diaminononanoate:carbon-dioxide cyclo-ligase, EC 6.3.3.3
   CO2 + ATP + 7-8-Diaminononanoate → 3 H + Phosphate + ADP + Dethiobiotin  (cytosol)
   Genes: mmp1573

4. Biotin synthase, EC 2.8.1.6
   S-Adenosyl-L-methionine + Dethiobiotin + S → H + L-Methionine + 5'-Deoxyadenosine + BIOT  (cytosol)
   Genes: mmp1238